One subsystem of Streptococcus pyogenes M1 GAS SEED model (ModelSEED/ProjectNotebooks), a genome-scale metabolic model of Streptococcus pyogenes M1 GAS: 26 reactions and 11 genes.

reaction | equation | compartment | EC | gene rule | PMID
(3R)-3-Hydroxydecanoyl-[acyl-carrier-protein]:NADP+ oxidoreductase | NADP + (R)-3-Hydroxydecanoyl-[acyl-carrier protein] <-> NADPH + H+ + 3-oxodecanoyl-acp | cytosol | 1.1.1.100 | peg.1349 | -
(3R)-3-Hydroxybutanoyl-[acyl-carrier-protein] hydro-lyase | (R)-3-Hydroxydecanoyl-[acyl-carrier protein] <-> H2O + (2E)-Decenoyl-[acp] | cytosol | 2.3.1.85 | peg.1346 | -
(3R)-3-Hydroxybutanoyl-[acyl-carrier-protein] hydro-lyase | D-3-Hydroxyhexanoyl-[acp] <-> H2O + (2E)-Hexenoyl-[acp] | cytosol | 2.3.1.85 | peg.1346 | -
(3R)-3-Hydroxypalmitoyl-[acyl-carrier-protein] hydro-lyase | R-3-hydroxypalmitoyl-acyl-carrierprotein- <-> H2O + (2E)-Hexadecenoyl-[acp] | cytosol | 2.3.1.85 | peg.1346 | -
(3R)-3-Hydroxybutanoyl-[acyl-carrier-protein] hydro-lyase | (R)-3-Hydroxybutanoyl-[acyl-carrier protein] <-> H2O + But-2-enoyl-[acyl-carrier protein] | cytosol | 4.2.1.58 | peg.1346 | -
(3R)-3-Hydroxyoctanoyl-[acyl-carrier-protein]:NADP+ oxidoreductase | NADP + (R)-3-Hydroxyoctanoyl-[acyl-carrier protein] <-> NADPH + H+ + 3-oxooctanoyl-acp | cytosol | 1.1.1.100 | peg.1349 | -
(3R)-3-Hydroxydodecanoyl-[acyl-carrier-protein]:NADP+ oxidoreductase | NADP + D-3-Hydroxydodecanoyl-[acp] <-> NADPH + H+ + 3-oxododecanoyl-acp | cytosol | 1.1.1.100 | peg.1349 | -
(3R)-3-Hydroxypalmitoyl-[acyl-carrier-protein] hydro-lyase | HMA <-> H2O + (2E)-Tetradecenoyl-[acp] | cytosol | 2.3.1.85 | peg.1346 | -
(3R)-3-Hydroxybutanoyl-[acyl-carrier-protein] hydro-lyase | (R)-3-Hydroxyoctanoyl-[acyl-carrier protein] <-> H2O + (2E)-Octenoyl-[acp] | cytosol | 2.3.1.85 | peg.1346 | -
CoA:apo-[acyl-carrier-protein] pantetheinephosphotransferase | CoA + apo-ACP <-> Adenosine 3-5-bisphosphate + ACP | cytosol | 2.7.8.7 | peg.1389 | -
acetyl-CoA:[acyl-carrier-protein] S-acetyltransferase | Acetyl-CoA + ACP <-> CoA + Acetyl-ACP | cytosol | 2.3.1.38 | peg.1348 and peg.1353 | -
Acyl-[acyl-carrier-protein]:malonyl-[acyl-carrier-protein] | H+ + Malonyl-acyl-carrierprotein- + Acetyl-ACP -> CO2 + Acetoacetyl-ACP + ACP | cytosol | 2.3.1.41 | peg.1348 and peg.1353 | -
(3R)-3-Hydroxybutanoyl-[acyl-carrier protein]:NADP+ oxidoreductase | NADP + (R)-3-Hydroxybutanoyl-[acyl-carrier protein] <-> NADPH + H+ + Acetoacetyl-ACP | cytosol | 1.1.1.100 | peg.1349 | -
malonyl-ACP:[acyl-carrier-protein] transferase | Malonyl-CoA + ACP <-> CoA + Malonyl-acyl-carrierprotein- | cytosol | 2.3.1.0 | peg.1350 | -
Decanoyl-[acyl-carrier protein]:malonyl-[acyl-carrier-protein] | H+ + Decanoyl-ACP + Malonyl-acyl-carrierprotein- -> CO2 + 3-oxododecanoyl-acp + ACP | cytosol | 2.3.1.41 | peg.1348 and peg.1353 | -
butyryl-[acyl-carrier protein]:malonyl-[acyl-carrier-protein] | H+ + Butyryl-ACP + Malonyl-acyl-carrierprotein- -> CO2 + 3-Oxohexanoyl-[acp] + ACP | cytosol | 2.3.1.41 | peg.1348 and peg.1353 | -
(3R)-3-Hydroxyhexanoyl-[acyl-carrier-protein]:NADP+ oxidoreductase | NADP + D-3-Hydroxyhexanoyl-[acp] <-> NADPH + H+ + 3-Oxohexanoyl-[acp] | cytosol | 1.1.1.100 | peg.1349 | -
Tetradecanoyl-[acyl-carrier protein]:malonyl-[acyl-carrier-protein] | H+ + Myristoyl-ACP + Malonyl-acyl-carrierprotein- -> CO2 + 3-oxohexadecanoyl-acp + ACP | cytosol | 2.3.1.41 | peg.1348 and peg.1353 | -
(3R)-3-Hydroxypalmitoyl-[acyl-carrier-protein]:NADP+ oxidoreductase | NADP + R-3-hydroxypalmitoyl-acyl-carrierprotein- <-> NADPH + H+ + 3-oxohexadecanoyl-acp | cytosol | 1.1.1.100 | peg.1349 | -
hexanoyl-[acyl-carrier protein]:malonyl-[acyl-carrier-protein] | H+ + Hexanoyl-ACP + Malonyl-acyl-carrierprotein- -> CO2 + 3-oxooctanoyl-acp + ACP | cytosol | 2.3.1.41 | peg.1348 and peg.1353 | -
dodecanoyl-[acyl-carrier-protein]:malonyl-[acyl-carrier-protein] | H+ + Dodecanoyl-ACP + Malonyl-acyl-carrierprotein- -> CO2 + 3-oxotetradecanoyl-acp + ACP | cytosol | 2.3.1.41 | peg.1348 and peg.1353 | -
(3R)-3-Hydroxytetradecanoyl-[acyl-carrier-protein]:NADP+ | NADP + HMA <-> NADPH + H+ + 3-oxotetradecanoyl-acp | cytosol | 1.1.1.100 | peg.1349 | -
Octanoyl-[acyl-carrier protein]:malonyl-[acyl-carrier-protein] | H+ + Octanoyl-ACP + Malonyl-acyl-carrierprotein- -> CO2 + 3-oxodecanoyl-acp + ACP | cytosol | 2.3.1.41 | peg.1348 and peg.1353 | -
(3R)-3-Hydroxybutanoyl-[acyl-carrier-protein] hydro-lyase | D-3-Hydroxydodecanoyl-[acp] <-> H2O + (2E)-Dodecenoyl-[acp] | cytosol | 2.3.1.85 | peg.1346 | -
Acetyl-CoA:carbon-dioxide ligase (ADP-forming) | Acetyl-CoA + Carboxybiotin-carboxyl-carrier protein <-> Malonyl-CoA + Holo-[carboxylase] | cytosol | 6.4.1.2 | peg.1343 and peg.1344 | -
biotin-carboxyl-carrier-protein:carbon-dioxide ligase (ADP-forming) | ATP + H2CO3 + Holo-[carboxylase] <-> ADP + Phosphate + H+ + Carboxybiotin-carboxyl-carrier protein | cytosol | 6.3.4.14 | peg.1045 and peg.1345 and peg.1347 | -

Genes: peg.1348, peg.1353, peg.1349, peg.1346, peg.1343, peg.1344, peg.1389, peg.1045, peg.1345, peg.1347, peg.1350

Subsystem: Fatty Acid Biosynthesis FASII